SRR9220520.asm1 (Gibbons-Lab/2021_microbiome_course_data): Aromatic Compounds Degradation, B Ketoadipate pathway
Organism: an organism or community that the file does not name
4 reactions and 1 gene.
The model file names no subsystems; reactions are grouped by the subsystem or pathway that their identifiers have in BiGG, VMH, KEGG or MetaCyc, so a group may be only a fragment of its pathway.

reaction | equation | compartment | EC | gene rule | PMID
OXOAEL: 3-oxoadipate enol-lactone hydrolase | 5-Oxo-4,5-dihydrofuran-2-acetate + H2O -> 3-Oxoadipate + H+ | cytosol | 3.1.1.24 | - | -
3OADPCOAT: 3-oxoadipate CoA-transferase | 3-Oxoadipate + Succinyl-CoA -> 3-Oxoadipyl-CoA + Succinate | cytosol | 2.8.3.6 | - | -
PCADYOX: Protocatechuate 3 4 dioxygenase | 3,4-Dihydroxybenzoate + O2 -> Cis,cis-Butadiene-1,2,4-tricarboxylate + 2 H+ | cytosol | 1.13.11.3 | - | -
MUCCY_kt: 3 carboxy cis cis muconate cycloisomerase | Cis,cis-Butadiene-1,2,4-tricarboxylate + H+ -> 4-Carboxymuconolactone | cytosol | 5.5.1.2 | k141_14_100 | -